Nucleotides and nucleic acids in an organism or community that the file does not name
Subsystem of SRR9275443.asm1 (Gibbons-Lab/2021_microbiome_course_data), a genome-scale metabolic model of an organism or community that the file does not name. It holds 8 reactions and 3 genes.
The model file names no subsystems; reactions are grouped by the subsystem or pathway that their identifiers have in BiGG, VMH, KEGG or MetaCyc, so a group may be only a fragment of its pathway.

reaction | equation | compartment | EC | gene rule | PMID
NADK1: NAD kinase  GTP | GTP + Nicotinamide adenine dinucleotide -> GDP + H+ + Nicotinamide adenine dinucleotide phosphate | cytosol | 2.7.1.23 | k141_19_84 | -
NADK2: NAD kinase  dATP | DATP + Nicotinamide adenine dinucleotide -> DADP + H+ + Nicotinamide adenine dinucleotide phosphate | cytosol | 2.7.1.23 | k141_19_84 | -
NADK3: NAD kinase  dGTP | DGTP + Nicotinamide adenine dinucleotide -> DGDP + H+ + Nicotinamide adenine dinucleotide phosphate | cytosol | 2.7.1.23 | k141_19_84 | -
NADK4: NAD kinase  dCTP | DCTP + Nicotinamide adenine dinucleotide -> DCDP + H+ + Nicotinamide adenine dinucleotide phosphate | cytosol | 2.7.1.23 | k141_19_84 | -
NADK5: NAD kinase  dTTP | DTTP + Nicotinamide adenine dinucleotide -> DTDP + H+ + Nicotinamide adenine dinucleotide phosphate | cytosol | 2.7.1.23 | k141_19_84 | -
PRFGS_1: Phosphoribosylformylglycinamidine synthase | ATP + N2-Formyl-N1-(5-phospho-D-ribosyl)glycinamide + L-Glutamine + H2O -> ADP + 2-(Formamido)-N1-(5-phospho-D-ribosyl)acetamidine + L-Glutamate + 2 H+ + Phosphate | cytosol | 6.3.5.3 | k141_19_150 | -
PRAIS_1: Phosphoribosylaminoimidazole synthetase | ATP + 2-(Formamido)-N1-(5-phospho-D-ribosyl)acetamidine -> ADP + 5-amino-1-(5-phospho-D-ribosyl)imidazole + H+ + Phosphate | cytosol | 6.3.3.1 | k141_19_166 | -
URIC: Uricase | 2 H2O + O2 + Urate -> Allantoin + CO2 + Hydrogen peroxide | cytosol | 1.7.3.3 | - | -

Genes: k141_19_84, k141_19_166, k141_19_150